One subsystem of allOutput (diCenzo-GC/S_meliloti_pSymA_swapping), a genome-scale metabolic model of an organism or community that the file does not name: 50 reactions and 41 genes.
The model file names no subsystems; reactions are grouped by the subsystem or pathway that their identifiers have in BiGG, VMH, KEGG or MetaCyc, so a group may be only a fragment of its pathway.

1. ATP:nucleoside-diphosphate phosphatransferase, EC 2.7.4.6
   ATP + UDP <=> ADP + UTP  (cytosol)
   Genes: Annotated_BL225C.CDS.7930

2. UTP:ammonia ligase(ADP-forming), EC 6.3.4.2
   ATP + NH3 + UTP <=> 2 H+ + Phosphate + ADP + CTP  (cytosol)
   Genes: Annotated_BL225C.CDS.8209

3. CTP aminohydrolase, EC 3.5.4.13
   H2O + H+ + CTP => NH3 + UTP  (cytosol)
   Genes: Annotated_BL225C.CDS.7291

4. UTP:ammonia ligase(ADP-forming), EC 6.3.4.2
   H2O + ATP + L-Glutamine + UTP => 2 H+ + Phosphate + ADP + L-Glutamate + CTP  (cytosol)
   Genes: Annotated_BL225C.CDS.8209

5. ATP:nucleoside-diphosphate phosphatransferase, EC 2.7.4.6
   ATP + CDP <=> ADP + CTP  (cytosol)
   Genes: Annotated_BL225C.CDS.7930

6. Cytidine-5'-monophosphate phosphohydrolase, EC 3.1.3.5, 3.1.3.91
   H2O + CMP => H+ + Phosphate + Cytidine  (cytosol)
   Genes: Annotated_BL225C.CDS.9766

7. ITP:cytidine 5'-phosphotransferase, EC 2.7.1.48
   Cytidine + ITP <=> CMP + IDP  (cytosol)
   Genes: Annotated_BL225C.CDS.10495

8. Cytidine aminohydrolase, EC 3.5.4.5
   H2O + H+ + Cytidine => NH3 + Uridine  (cytosol)
   Genes: Annotated_BL225C.CDS.10373

9. ATP:CMP phosphotransferase, EC 2.7.4.14, 2.7.4.25
   ATP + CMP <=> ADP + CDP  (cytosol)
   Genes: Annotated_BL225C.CDS.10495

10. Ribonucleotide reductase: CDP, EC 1.17.4.1
   trdrd + CDP => H2O + trdox + dCDP  (cytosol)
   Genes: Annotated_BL225C.CDS.8363

11. ATP:CMP phosphotransferase, EC 2.7.4.14, 2.7.4.25
   ATP + dCMP <=> ADP + dCDP  (cytosol)
   Genes: Annotated_BL225C.CDS.10495

12. ATP:nucleoside-diphosphate phosphatransferase, EC 2.7.4.6
   ATP + dCDP <=> ADP + dCTP  (cytosol)
   Genes: Annotated_BL225C.CDS.7930

13. dCTP aminohydrolase, EC 3.5.4.13
   H2O + H+ + dCTP <=> NH3 + dUTP  (cytosol)
   Genes: Annotated_BL225C.CDS.7291

14. dUTP nucleotidohydrolase, EC 3.6.1.19, 3.6.1.23
   H2O + dUTP => PPi + dUMP  (cytosol)
   Genes: Annotated_BL225C.CDS.3738 or Annotated_BL225C.CDS.8239

15. ATP:dTMP phosphotransferase, EC 2.7.4.4, 2.7.4.9
   ATP + dUMP <=> ADP + dUDP  (cytosol)
   Genes: Annotated_BL225C.CDS.8269

16. ATP:nucleoside-diphosphate phosphatransferase, EC 2.7.4.6
   ATP + dUDP <=> ADP + dUTP  (cytosol)
   Genes: Annotated_BL225C.CDS.7930

17. ATP:deoxyuridine 5'-phosphotransferase, EC 2.7.1.21
   ATP + Deoxyuridine <=> ADP + dUMP  (cytosol)
   Genes: Annotated_BL225C.CDS.9355

18. 5,10-Methylenetetrahydrofolate:dUMP C-methyltransferase, EC 2.1.1.45
   5-10-Methylenetetrahydrofolate + dUMP => Dihydrofolate + dTMP  (cytosol)
   Genes: Annotated_BL225C.CDS.9080

19. ATP:thymidine 5'-phosphotransferase, EC 2.7.1.21
   ATP + Thymidine <=> ADP + dTMP  (cytosol)
   Genes: Annotated_BL225C.CDS.9355

20. Thymidylate 5'-phosphohydrolase, EC 3.1.3.35, 3.1.3.5
   H2O + dTMP => H+ + Phosphate + Thymidine  (cytosol)
   Genes: Annotated_BL225C.CDS.9766

21. Thymidine:orthophosphate deoxyribosyltransferase, EC 2.4.2.2, 2.4.2.4
   H+ + Phosphate + Thymidine <=> Thymine + deoxyribose-1-phosphate  (cytosol)
   Genes: Annotated_BL225C.CDS.10375

22. 5,6-Dihydrothymine:NADP+ oxidoreductase, EC 1.3.1.2
   NADP + Dihydrothymine <=> NADPH + H+ + Thymine  (cytosol)
   Genes: Annotated_BL225C.CDS.9405

23. deoxyuridine:orthophosphate 2-deoxy-D-ribosyltransferase, EC 2.4.2.1, 2.4.2.23, 2.4.2.3
   H+ + Phosphate + Deoxyuridine <=> Uracil + deoxyribose-1-phosphate  (cytosol)
   Genes: Annotated_BL225C.CDS.7613 or Annotated_BL225C.CDS.10374

24. UMP:pyrophosphate phosphoribosyltransferase, EC 2.4.2.9
   PPi + UMP <=> PRPP + Uracil  (cytosol)
   Genes: Annotated_BL225C.CDS.10376

25. 5,6-Dihydrouracil:NADP+ oxidoreductase, EC 1.3.1.2
   NADP + Hydrouracil <=> NADPH + H+ + Uracil  (cytosol)
   Genes: Annotated_BL225C.CDS.9405

26. Uracil hydro-lyase (adding D-ribose 5-phosphate), EC 3.2.-.-, 4.2.1.70
   ribose-5-phosphate + Uracil => H2O + Pseudouridine 5'-phosphate  (cytosol)
   Genes: Annotated_BL225C.CDS.7202 or Annotated_BL225C.CDS.10482

27. Orotidine-5'-phosphate:pyrophosphate phosphoribosyltransferase, EC 2.4.2.10
   PRPP + Orotate => PPi + Orotidylic acid  (cytosol)
   Genes: Annotated_BL225C.CDS.7264

28. Orotidine-5'-phosphate carboxy-lyase, EC 4.1.1.23
   H+ + Orotidylic acid => UMP + CO2  (cytosol)
   Genes: Annotated_BL225C.CDS.10573

29. ATP:nucleoside-phosphate phosphotransferase, EC 2.7.4.14, 2.7.4.22, 2.7.4.4
   ATP + UMP <=> ADP + UDP  (cytosol)
   Genes: Annotated_BL225C.CDS.8269

30. Uridine 5'-monophosphate phosphohydrolase, EC 3.1.3.5
   H2O + UMP => H+ + Phosphate + Uridine  (cytosol)
   Genes: Annotated_BL225C.CDS.9766

31. ATP:dTMP phosphotransferase, EC 2.7.4.12, 2.7.4.13, 2.7.4.9
   ATP + dTMP <=> ADP + dTDP  (cytosol)
   Genes: Annotated_BL225C.CDS.8418

32. ATP:nucleoside-diphosphate phosphatransferase, EC 2.7.4.6
   ATP + dTDP <=> ADP + TTP  (cytosol)
   Genes: Annotated_BL225C.CDS.7930

33. 5'-nucleotidase (dUMP), EC 3.1.3.5
   H2O + dUMP => H+ + Phosphate + Deoxyuridine  (cytosol)
   Genes: Annotated_BL225C.CDS.9766 or Annotated_BL225C.CDS.8305

34. TRDR, EC 1.6.4.5, 1.8.1.9
   NADPH + H+ + trdox <=> NADP + trdrd  (cytosol)
   Genes: (Annotated_BL225C.CDS.8375 or Annotated_BL225C.CDS.10602) or (Annotated_BL225C.CDS.10658 or Annotated_BL225C.CDS.11442)

35. Ribonucleotide reductase: UDP, EC 1.17.4.1
   UDP + trdrd => H2O + dUDP + trdox  (cytosol)
   Genes: Annotated_BL225C.CDS.8363

36. Carbon-dioxide:L-glutamine amido-ligase (ADP-forming,, EC 6.3.5.5
   H2O + 2 ATP + H2CO3 + L-Glutamine => H+ + Phosphate + 2 ADP + L-Glutamate + Carbamoylphosphate  (cytosol)
   Genes: Annotated_BL225C.CDS.9280 and (Annotated_BL225C.CDS.12657 or Annotated_BL225C.CDS.8384)

37. Carbamoyl-phosphate:L-aspartate carbamoyltransferase, EC 2.1.3.2
   L-Aspartate + Carbamoylphosphate => 2 H+ + Phosphate + N-Carbamoyl-L-aspartate  (cytosol)
   Genes: Annotated_BL225C.CDS.8070

38. (S)-Dihydroorotate amidohydrolase, EC 3.5.2.3
   H2O + S-Dihydroorotate <=> H+ + N-Carbamoyl-L-aspartate  (cytosol)
   Genes: Annotated_BL225C.CDS.8069 or Annotated_BL225C.CDS.7263

39. P1,P4-Bis(5'-nucleosyl)-tetraphosphate nucleotidohydrolase, EC 3.6.1.17
   H2O + UppppU => UMP + UTP  (cytosol)
   Genes: Annotated_BL225C.CDS.8262

40. Cytosine aminohydrolase, EC 3.5.4.1
   H2O + H+ + Cytosine => NH3 + Uracil  (cytosol)
   Genes: Annotated_BL225C.CDS.9556 or Annotated_BL225C.CDS.13246 or Annotated_BL225C.CDS.10909

41. 5-Methylcytosine aminohydrolase, EC 3.5.4.1
   H2O + H+ + 5-Methylcytosine => NH3 + Thymine  (cytosol)
   Genes: Annotated_BL225C.CDS.9556 or Annotated_BL225C.CDS.13246 or Annotated_BL225C.CDS.10909

42. 2'-Deoxycytidine 5'-monophosphate phosphohydrolase, EC 3.1.3.-, 3.1.3.5
   H2O + dCMP => H+ + Phosphate + Deoxycytidine  (cytosol)
   Genes: Annotated_BL225C.CDS.9766

43. Deoxycytidine aminohydrolase, EC 3.5.4.14, 3.5.4.5
   H2O + H+ + Deoxycytidine => NH3 + Deoxyuridine  (cytosol)
   Genes: Annotated_BL225C.CDS.10373

44. (S)-Dihydroorotate:oxygen oxidoreductase, EC 1.3.3.1, 1.3.98.1
   O2 + S-Dihydroorotate => H2O2 + Orotate  (cytosol)
   Genes: Annotated_BL225C.CDS.7316

45. 5,6-Dihydrouracil amidohydrolase, EC 3.5.2.2
   H2O + Hydrouracil => H+ + 3-Ureidopropanoate  (cytosol)
   Genes: Annotated_BL225C.CDS.9411

46. N-Carbamoyl-beta-alanine amidohydrolase, EC 3.5.1.6
   H2O + 2 H+ + 3-Ureidopropanoate => CO2 + NH3 + beta-Alanine  (cytosol)
   Genes: Annotated_BL225C.CDS.9410

47. 5,6-Dihydrothymine amidohydrolase, EC 3.5.2.2
   H2O + Dihydrothymine => H+ + 3-Ureidoisobutyrate  (cytosol)
   Genes: Annotated_BL225C.CDS.9411

48. 3-Ureidoisobutyrate amidohydrolase, EC 3.5.1.6
   H2O + 2 H+ + 3-Ureidoisobutyrate => CO2 + NH3 + 3-Aminoisobutanoate  (cytosol)
   Genes: Annotated_BL225C.CDS.9410

49. 2',3'-Cyclic UMP 3'-nucleotidohydrolase, EC 3.1.4.16
   H2O + 2',3'-Cyclic UMP => 3'-UMP  (cytosol)
   Genes: Annotated_BL225C.CDS.8509

50. 2',3'-Cyclic CMP 3'-nucleotidohydrolase, EC 3.1.4.16
   H2O + 2',3'-Cyclic CMP => 3'-CMP  (cytosol)
   Genes: Annotated_BL225C.CDS.8509

Genes: Annotated_BL225C.CDS.8269, Annotated_BL225C.CDS.8363, Annotated_BL225C.CDS.7930, Annotated_BL225C.CDS.9766, Annotated_BL225C.CDS.10495, Annotated_BL225C.CDS.7291, Annotated_BL225C.CDS.8209, Annotated_BL225C.CDS.9280, Annotated_BL225C.CDS.12657, Annotated_BL225C.CDS.8384, Annotated_BL225C.CDS.9410, Annotated_BL225C.CDS.10573, Annotated_BL225C.CDS.10376, Annotated_BL225C.CDS.8262, Annotated_BL225C.CDS.9556, Annotated_BL225C.CDS.13246, Annotated_BL225C.CDS.10909, Annotated_BL225C.CDS.9405, Annotated_BL225C.CDS.7202, Annotated_BL225C.CDS.10482, Annotated_BL225C.CDS.8070, Annotated_BL225C.CDS.9355, Annotated_BL225C.CDS.10375, Annotated_BL225C.CDS.7316, Annotated_BL225C.CDS.7264, Annotated_BL225C.CDS.10373, Annotated_BL225C.CDS.8069, Annotated_BL225C.CDS.7263, Annotated_BL225C.CDS.8418, Annotated_BL225C.CDS.3738, Annotated_BL225C.CDS.8239, Annotated_BL225C.CDS.9080, Annotated_BL225C.CDS.8305, Annotated_BL225C.CDS.9411, Annotated_BL225C.CDS.7613, Annotated_BL225C.CDS.10374, Annotated_BL225C.CDS.8509, Annotated_BL225C.CDS.8375, Annotated_BL225C.CDS.10602, Annotated_BL225C.CDS.10658, Annotated_BL225C.CDS.11442

Subsystem: Pyrimidine metabolism